Nicotinate and nicotinamide metabolism in an organism or community that the file does not name
Subsystem of gapfilled_cpd00028_c0 (C-CoMP-STC/GEM-mit1002), a genome-scale metabolic model of an organism or community that the file does not name. It holds 12 reactions and 15 genes.
The model file names no subsystems; reactions are grouped by the subsystem or pathway that their identifiers have in BiGG, VMH, KEGG or MetaCyc, so a group may be only a fragment of its pathway.

- H2O + NAD → AMP + 2 H+ + Nicotinamide ribonucleotide in the cytosol. NAD+ phosphohydrolase (EC 3.6.1.22, 3.6.1.9), encoded by 3676.
- H2O + Nicotinamide ribonucleotide → Phosphate + N-Ribosylnicotinamide in the cytosol. Nicotinamide ribonucleotide phosphohydrolase (EC 3.1.3.5), encoded by 684.
- H2O + Nicotinamide ribonucleotide ⇌ NH3 + Nicotinate ribonucleotide in the cytosol. Nicotinamide-D-ribonucleotide amidohydrolase (EC 3.5.1.42), encoded by 930.
- H2O + Nicotinate ribonucleotide → Phosphate + Nicotinate D-ribonucleoside in the cytosol. Nicotinate D-ribonucleotide phosphohydrolase (EC 3.1.3.5), encoded by 849 or 498 or 684.
- ATP + Nicotinate ribonucleotide ⇌ PPi + Deamido-NAD in the cytosol. ATP:nicotinamide-nucleotide adenylyltransferase (EC 2.7.7.1, 2.7.7.18), encoded by 1777.
- ATP + NH3 + Deamido-NAD → NAD + PPi + AMP + 2 H+ in the cytosol. deamido-NAD+:ammonia ligase (AMP-forming) (EC 6.3.1.5, 6.3.5.1), encoded by 2637.
- ATP + Nicotinamide ribonucleotide → NAD + PPi in the cytosol. ATP:nicotinamide-nucleotide adenylyltransferase (EC 2.7.7.1, 2.7.7.18), encoded by 1777.
- NAD + NADPH ⇌ NADH + NADP in the cytosol. NADPH:NAD+ oxidoreductase (B-specific) (EC 1.6.1.1, 1.6.1.2, 1.6.1.3), encoded by 3260 or 3786 or 3788 or 3787.
- ATP + NAD → NADP + ADP + H+ in the cytosol. ATP:NAD+ 2'-phosphotransferase (EC 2.7.1.23), encoded by 1392.
- O2 + L-Aspartate → H2O2 + H+ + Iminoaspartate in the cytosol. L-aspartate:oxygen oxidoreductase (EC 1.4.3.16), encoded by 2630.
- Glycerone-phosphate + Iminoaspartate → 2 H2O + Phosphate + Quinolinate in the cytosol. glycerone phosphate:iminosuccinate alkyltransferase (cyclizing) (EC 2.5.1.72), encoded by 1301.
- H+ + PRPP + Quinolinate → CO2 + PPi + Nicotinate ribonucleotide in the cytosol. Nicotinate-nucleotide:pyrophosphate phosphoribosyltransferase (carboxylating) (EC 2.4.2.19), encoded by 2905.